AGORA2 Eubacterium sp 14 2: Nucleotide salvage pathway
Organism: Eubacterium sp 14 2
4 reactions and 3 genes.

1. Adenine Phosphoribosyltransferase (ADPT), EC 2.4.2.7, 2.4.2.8
   Adenine + 5-Phospho-alpha-D-ribose 1-diphosphate -> AMP + Diphosphate  (cytosol)
   Genes: C805_RS12645

2. Guanine Phosphoribosyltransferase (GUAPRT), EC 2.4.2.22, 2.4.2.7, 2.4.2.8
   Guanine + 5-Phospho-alpha-D-ribose 1-diphosphate -> GMP + Diphosphate  (cytosol)
   Genes: C805_RS21080

3. Hypoxanthine Phosphoribosyltransferase (Hypoxanthine) (HXPRT), EC 2.4.2.8
   Hypoxanthine + 5-Phospho-alpha-D-ribose 1-diphosphate -> IMP + Diphosphate  (cytosol)
   Genes: C805_RS21080

4. uracil phosphoribosyltransferase (UPPRT), EC 2.4.2.9
   5-Phospho-alpha-D-ribose 1-diphosphate + uracil -> Diphosphate + UMP  (cytosol)
   Genes: unknown gene and C805_RS07645

Genes: C805_RS12645, C805_RS21080, C805_RS07645